One subsystem of AGORA 1.03 Bacteroides nordii CL02T12C05, a genome-scale metabolic model of Bacteroides nordii CL02T12C05: 3 reactions and 8 genes.

reaction | equation | compartment | EC | gene rule | PMID
Superoxide Dismutase | 2 H+ + 2 superoxide -> Hydrogen peroxide + O2 | cytosol | 1.15.1.1 | g.28918.CDS.2601 | -
hydrogen peroxide reductase (thioredoxin) | Hydrogen peroxide + Reduced thioredoxin -> 2 H2O + Oxidized thioredoxin | cytosol | 1.11.1.15, 1.11.1.16 | g.28918.CDS.3023 or g.28918.CDS.3926 or g.28918.CDS.1660 or g.28918.CDS.1375 or g.28918.CDS.1500 or g.28918.CDS.1757 | -
Hydrogen-Peroxide:Hydrogen-Peroxide Oxidoreductase Ec:1.11.1.6 | 2 Hydrogen peroxide -> 2 H2O + O2 | cytosol | - | g.28918.CDS.1190 or g.28918.CDS.1190 | -

Genes: g.28918.CDS.2601, g.28918.CDS.3023, g.28918.CDS.3926, g.28918.CDS.1660, g.28918.CDS.1375, g.28918.CDS.1500, g.28918.CDS.1757, g.28918.CDS.1190

Subsystem: ROS detoxification